One subsystem of Escherichia_27 (cgj-tang/MAMBO_MCMC_run), a genome-scale metabolic model of an organism or community that the file does not name: 4 reactions and 3 genes.
The model file names no subsystems; reactions are grouped by the subsystem or pathway that their identifiers have in BiGG, VMH, KEGG or MetaCyc, so a group may be only a fragment of its pathway.

reaction | equation | compartment | EC | gene rule | PMID
Butanoyl-CoA:(acceptor) 2,3-oxidoreductase | NADH + H+ + Crotonyl-CoA => NAD + Butyryl-CoA | cytosol_0 | 1.3.1.44, 1.3.8.1 | kb|g.3210.peg.670 | -
L-Lysine 2,3-aminomutase | L-Lysine <=> L-beta-Lysine | cytosol_0 | 5.4.3.2 | kb|g.3210.peg.162 | -
L-Lysine carboxy-lyase | L-Lysine + H+ => CO2 + Cadaverine | cytosol_0 | 4.1.1.18 | kb|g.3210.peg.3451 | -
6-Amino-2-oxohexanoate cyclation | 2-Oxo-6-aminocaproate => H2O + H+ + delta1-Piperideine-2-carboxylate | cytosol_0 | - | unknown gene | -

Genes: kb|g.3210.peg.670, kb|g.3210.peg.162, kb|g.3210.peg.3451

Subsystem: Lysine degradation